One subsystem of I46 (AGStecher/OMM12-Resource), a genome-scale metabolic model of [Clostridium] innocuum: 24 reactions and 3 genes.

1. Succinyl-CoA:acetyl-CoA C-acyltransferase, EC 2.3.1.9, 2.3.1.16
   CoA + 3-Oxoadipyl-CoA → Acetyl-CoA + Succinyl-CoA  (cytosol)
   Genes: QQR26025_1 or QQR26026_1

2. acetyl-CoA:propanoyl-CoA 2-C-acetyltransferase, EC 2.3.1.9, 2.3.1.16
   Acetyl-CoA + Propionyl-CoA ⇌ CoA + 2-Methylacetoacetyl-CoA  (cytosol)
   Genes: QQR26025_1 or QQR26026_1

3. butanoyl-CoA:acetyl-CoA C-butanoyltransferase, EC 2.3.1.9, 2.3.1.16
   Acetyl-CoA + Butyryl-CoA ⇌ CoA + 3-Oxohexanoyl-CoA  (cytosol)
   Genes: QQR26025_1 or QQR26026_1

4. Octanoyl-CoA:acetyl-CoA C-acyltransferase, EC 2.3.1.9, 2.3.1.16
   Acetyl-CoA + Octanoyl-CoA ⇌ CoA + 3-Oxodecanoyl-CoA  (cytosol)
   Genes: QQR26025_1 or QQR26026_1

5. myristoyl-CoA:acetylCoA C-myristoyltransferase, EC 2.3.1.9, 2.3.1.16
   Acetyl-CoA + Myristoyl-CoA ⇌ CoA + 3-Oxopalmitoyl-CoA  (cytosol)
   Genes: QQR26025_1 or QQR26026_1

6. Decanoyl-CoA:acetyl-CoA C-acyltransferase, EC 2.3.1.9, 2.3.1.16
   Acetyl-CoA + Decanoyl-CoA ⇌ CoA + 3-Oxododecanoyl-CoA  (cytosol)
   Genes: QQR26025_1 or QQR26026_1

7. Hexanoyl-CoA:acetyl-CoA C-acyltransferase, EC 2.3.1.9, 2.3.1.16
   Acetyl-CoA + Hexanoyl-CoA ⇌ CoA + 3-Oxooctanoyl-CoA  (cytosol)
   Genes: QQR26025_1 or QQR26026_1

8. rxn03796, EC 2.3.1.9, 2.3.1.16
   CoA + Benzoyl acetyl-CoA ⇌ H+ + Acetyl-CoA + Benzoyl-CoA  (cytosol)
   Genes: QQR26025_1 or QQR26026_1

9. Acyl-CoA:acetyl-CoA C-acyltransferase, EC 2.3.1.9, 2.3.1.16
   Acetyl-CoA + Acyl-CoA ⇌ CoA + 3-Oxoacyl-CoA  (cytosol)
   Genes: QQR26025_1 or QQR26026_1

10. Lauroyl-CoA:acetyl-CoA C-acyltransferase, EC 2.3.1.9, 2.3.1.16
   Acetyl-CoA + Lauroyl-CoA ⇌ CoA + 3-Oxotetradecanoyl-CoA  (cytosol)
   Genes: QQR26025_1 or QQR26026_1

11. rxn07681, EC 2.3.1.9, 2.3.1.16
   Acetyl-CoA + OPC6-CoA ⇌ CoA + 3-Oxo-OPC8-CoA  (cytosol)
   Genes: QQR26025_1 or QQR26026_1

12. rxn07685, EC 2.3.1.9, 2.3.1.16
   Acetyl-CoA + OPC4-CoA ⇌ CoA + 3-Oxo-OPC6-CoA  (cytosol)
   Genes: QQR26025_1 or QQR26026_1

13. rxn07689, EC 2.3.1.9, 2.3.1.16
   Acetyl-CoA + (+)-7-Isojasmonic acid CoA ⇌ CoA + 3-Oxo-OPC4-CoA  (cytosol)
   Genes: QQR26025_1 or QQR26026_1

14. rxn07727, EC 2.3.1.9, 2.3.1.16
   Acetyl-CoA + (4Z,7Z,10Z,13Z,16Z,19Z)-Docosahexaenoyl-CoA ⇌ CoA + (6Z,9Z,12Z,15Z,18Z,21Z)-3-Oxotetracosahexa-6,9,12,15,18,21-enoyl-CoA  (cytosol)
   Genes: QQR26025_1 or QQR26026_1

15. rxn07743, EC 2.3.1.9, 2.3.1.16
   Acetyl-CoA + (4Z,7Z,10Z,13Z,16Z)-Docosapentaenoyl-CoA ⇌ CoA + (6Z,9Z,12Z,15Z,18Z)-3-Oxotetracosapenta-6,9,12,15,18-enoyl-CoA  (cytosol)
   Genes: QQR26025_1 or QQR26026_1

16. 7-methyl-3-oxo-6-octenoyl-CoA:acetyl-CoA C-acyltransferase, EC 2.3.1.9, 2.3.1.16
   CoA + 7-Methyl-3-oxo-6-octenoyl-CoA ⇌ Acetyl-CoA + 5-Methylhex-4-enoyl-CoA  (cytosol)
   Genes: QQR26025_1 or QQR26026_1

17. 3-methylcrotonyl-CoA:acetyl-CoA C-acyltransferase, EC 2.3.1.9, 2.3.1.16
   CoA + 5-Methyl-3-oxo-4-hexenoyl-CoA ⇌ H+ + Acetyl-CoA + Dimethylacryloyl-CoA  (cytosol)
   Genes: QQR26025_1 or QQR26026_1

18. acetyl-CoA C-acyltransferase, putative / 3-ketoacyl-CoA thiolase, putative, EC 2.3.1.9, 2.3.1.16
   CoA + 3alpha,7alpha-Dihydroxy-5beta-24-oxocholestanoyl-CoA → Propionyl-CoA + Chenodeoxyglycocholoyl-CoA  (cytosol)
   Genes: QQR26025_1 or QQR26026_1

19. 3-ketoacyl-CoA thiolase, EC 2.3.1.9, 2.3.1.16
   CoA + 3-Oxostearoyl-CoA → H+ + Acetyl-CoA + Palmitoyl-CoA  (cytosol)
   Genes: QQR26025_1 or QQR26026_1

20. acyl-CoA oxidase (hexadecanoyl-CoA), peroxisomal, EC 1.3.3.6
   O2 + Palmitoyl-CoA → H2O2 + (2E)-Hexadecenoyl-CoA  (cytosol)
   Genes: QQR25552_1

21. acyl-CoA oxidase (octadecanoyl-CoA), peroxisomal, EC 1.3.3.6
   H+ + O2 + strcoa → H2O2 + (2E)-Octadecenoyl-CoA  (cytosol)
   Genes: QQR25552_1

22. acyl-CoA oxidase, EC 1.3.3.6
   O2 + Myristoyl-CoA → H2O2 + (2E)-Tetradecenoyl-CoA  (cytosol)
   Genes: QQR25552_1

23. acyl-CoA oxidase (dodecanoyl-CoA), peroxisomal, EC 1.3.3.6
   O2 + Lauroyl-CoA → H2O2 + (2E)-Dodecenoyl-CoA  (cytosol)
   Genes: QQR25552_1

24. acyl-CoA oxidase (decanoyl-CoA), peroxisomal, EC 1.3.3.6
   O2 + Decanoyl-CoA → H2O2 + (2E)-Decenoyl-CoA  (cytosol)
   Genes: QQR25552_1

Genes: QQR26025_1, QQR26026_1, QQR25552_1

Subsystem: 9-cis, 11-trans-octadecadienoyl-CoA degradation (isomerase-dependent, yeast)